Cardiolipin Biosynthesis CL(15:0/i-17:0/21:0/a-21:0) (SMP0301239)

Organism: Mus musculus
Category: Metabolite Pathway / Metabolic

Summary
Cardiolipin (CL) is an important component of the inner mitochondrial membrane where it constitutes about 20% of the total lipid composition. It is essential for the optimal function of numerous enzymes that are involved in mitochondrial energy metabolism (Wikipedia). Cardiolipin biosynthesis occurs mainly in the mitochondria, but there also exists an alternative synthesis route for CDP-diacylglycerol that takes place in the endoplasmic reticulum. This second route may supplement this pathway. All membrane-localized enzymes are coloured dark green in the image. First, dihydroxyacetone phosphate (or glycerone phosphate) from glycolysis is used by the cytosolic enzyme glycerol-3-phosphate dehydrogenase [NAD(+)] to synthesize sn-glycerol 3-phosphate. Second, the mitochondrial outer membrane enzyme glycerol-3-phosphate acyltransferase esterifies an acyl-group to the sn-1 position of sn-glycerol 3-phosphate to form 1-acyl-sn-glycerol 3-phosphate (lysophosphatidic acid or LPA). Third, the enzyme 1-acyl-sn-glycerol-3-phosphate acyltransferase converts LPA into phosphatidic acid (PA or 1,2-diacyl-sn-glycerol 3-phosphate) by esterifying an acyl-group to the sn-2 position of the glycerol backbone. PA is then transferred to the inner mitochondrial membrane to continue cardiolipin synthesis. Fourth, magnesium-dependent phosphatidate cytidylyltransferase catalyzes the conversion of PA into CDP-diacylglycerol. Fifth, CDP-diacylglycerol--glycerol-3-phosphate 3-phosphatidyltransferase synthesizes phosphatidylglycerophosphate (PGP). Sixth, phosphatidylglycerophosphatase and protein-tyrosine phosphatase dephosphorylates PGP to form phosphatidylglycerol (PG). Last, cardiolipin synthase catalyzes the synthesis of cardiolipin by transferring a phosphatidyl group from a second CDP-diacylglycerol to PG. It requires a divalent metal cation cofactor.

Reactions among these elements
1. Dihydroxyacetone phosphate + NADH => Glycerol 3-phosphate + NAD; catalyst: Glycerol-3-phosphate dehydrogenase [NAD(+)], cytoplasmic (Gpd1)
2. CDP-DG(15:0/15:0) + Glycerol 3-phosphate => PGP(15:0/15:0) + Cytidine monophosphate; catalyst: CDP-diacylglycerol--glycerol-3-phosphate 3-phosphatidyltransferase, mitochondrial

Proteins
Glycerol-3-phosphate dehydrogenase [NAD(+)], cytoplasmic (Gpd1, P13707); Glycerol-3-phosphate dehydrogenase [NAD(+)], cytoplasmic (Gpd1, Q5DTS5); 1-Acyl-sn-glycerol-3-phosphate acyltransferase epsilon (Agpat5, Q9D1E8); 1-acyl-sn-glycerol-3-phosphate acyltransferase epsilon (Agpat5, Q8CGN6); Phosphatidate cytidylyltransferase 2 (Cds2, Q99L43); Phosphatidate cytidylyltransferase 2 (Cds2, Q6NSU1); CDP-diacylglycerol--glycerol-3-phosphate 3-phosphatidyltransferase, mitochondrial (Pgs1, Q8BHF7); CDP-diacylglycerol--glycerol-3-phosphate 3-phosphatidyltransferase, mitochondrial (Pgs1, Q8R4R7); Phosphatidylglycerophosphatase and protein-tyrosine phosphatase 1 (Ptpmt1, Q66GT5); Phosphatidylglycerophosphatase and protein-tyrosine phosphatase 1 (Ptpmt1, Q9D622); Glycerol-3-phosphate acyltransferase; Cardiolipin synthase

Genes in the diagram
Gpam, Crls1

Metabolites
CDP-DG(15:0/15:0); Coenzyme A; Cytidine monophosphate; Cytidine triphosphate; Dihydroxyacetone phosphate; Glycerol 3-phosphate; Hydrogen Ion; LysoPA(15:0/0:0); NAD; NADH; Oleoyl-CoA; PA(15:0/15:0); PG(16:0/16:0); PGP(15:0/15:0); Phosphate; Pyrophosphate; Tetradecanoyl-CoA ; Water

References
PMID 3027100, PMID 3755721, PMID 3015943, PMID 1721057, PMID 16682971, PMID 16141072